Transport in an organism or community that the file does not name
Subsystem of acaldus (SophiaSantos/DesignOptimizationMicrobialCommunities), a genome-scale metabolic model of an organism or community that the file does not name. It holds 161 reactions.
The model file names no subsystems; reactions are grouped by the subsystem or pathway that their identifiers have in BiGG, VMH, KEGG or MetaCyc, so a group may be only a fragment of its pathway.

1. 1.0 L-Aspartate (ext)  => 1.0 L-Aspartate (perip) (TO1000041_CYTMEM_outer__outme)
   L-Aspartate [extracellular] -> L-Aspartate [periplasmic]

2. 1.0 L-Aspartate (perip) + 1.0 H+ (perip) => 1.0 L-Aspartate (cytop) + 1.0 H+ (cytop) (TO1000041_CYTMEM__cytmem)
   H+ [periplasmic] + L-Aspartate [periplasmic] -> L-Aspartate [cytoplasmic] + H+ [cytoplasmic]

3. 1.0 Nicotinate (ext) => 1.0 Nicotinate (perip) (TO1000218_CYTMEM_outer__outme)
   Nicotinate [extracellular] -> Nicotinate [periplasmic]

4. 1.0 Nicotinate (perip) + 1.0 H+ (perip) => 1.0 Nicotinate (cytop) + 1.0 H+ (cytop) (TO1000218_CYTMEM__cytmem)
   Nicotinate [periplasmic] + H+ [periplasmic] -> H+ [cytoplasmic] + Nicotinate [cytoplasmic]

5. 1.0 Dihydrofolate (ext)  => 1.0 Dihydrofolate (perip) (TO1000330_CYTMEM_outer__outme)
   Dihydrofolate [extracellular] -> Dihydrofolate [periplasmic]

6. 1.0 Dihydrofolate (perip) + 1.0 H+ (perip) => 1.0 H+ (cytop) + 1.0 Dihydrofolate (cytop) (TO1000330_CYTMEM__cytmem)
   H+ [periplasmic] + Dihydrofolate [periplasmic] -> Dihydrofolate [cytoplasmic] + H+ [cytoplasmic]

7. 1.0 H2O (cytop) + 1.0 Phosphatidylcholine (cytop) + 1.0 ATP (cytop) => 1.0 Phosphatidylcholine (perip) + 1.0 ADP (cytop) + 1.0 Orthophosphate (cytop) (TI3000278_CYTMEM__cytmem)
   Phosphatidylcholine [cytoplasmic] + ATP [cytoplasmic] + H2O [cytoplasmic] -> ADP [cytoplasmic] + Phosphatidylcholine [periplasmic] + Orthophosphate [cytoplasmic]

8. 1.0 Phosphatidylcholine (perip) => 1.0 Phosphatidylcholine (ext) (TI3000278_CYTMEM_outer__outme)
   Phosphatidylcholine [periplasmic] -> Phosphatidylcholine [extracellular]

9. 1.0 Orthophosphate (ext) <=> 1.0 Orthophosphate (perip) (TO0000009_CYTMEM_outer__outme)
   Orthophosphate [extracellular] <-> Orthophosphate [periplasmic]

10. 1.0 Undecaprenyl-diphospho-N-acetylmuramoyl-(N-acetylglucosamine)-L-alanyl-D-glutamyl-meso-2,6-diaminopimeloyl-D-alanyl-D-alanine (cytop) => 1.0 Undecaprenyl-diphospho-N-acetylmuramoyl-(N-acetylglucosamine)-L-alanyl-D-glutamyl-meso-2,6-diaminopimeloyl-D-alanyl-D-alanine (perip) (TI0003495_CYTMEM__cytmem)
   Undecaprenyl-diphospho-N-acetylmuramoyl-(N-acetylglucosamine)-L-alanyl-D-glutamyl-meso-2,6-diaminopimeloyl-D-alanyl-D-alanine [cytoplasmic] -> Undecaprenyl-diphospho-N-acetylmuramoyl-(N-acetylglucosamine)-L-alanyl-D-glutamyl-meso-2,6-diaminopimeloyl-D-alanyl-D-alanine [periplasmic]

11. 1.0 Undecaprenyl-diphospho-N-acetylmuramoyl-(N-acetylglucosamine)-L-alanyl-D-glutamyl-meso-2,6-diaminopimeloyl-D-alanyl-D-alanine (perip) => 1.0 Undecaprenyl-diphospho-N-acetylmuramoyl-(N-acetylglucosamine)-L-alanyl-D-glutamyl-meso-2,6-diaminopimeloyl-D-alanyl-D-alanine (ext) (TI0003495_CYTMEM_outer__outme)
   Undecaprenyl-diphospho-N-acetylmuramoyl-(N-acetylglucosamine)-L-alanyl-D-glutamyl-meso-2,6-diaminopimeloyl-D-alanyl-D-alanine [periplasmic] -> Undecaprenyl-diphospho-N-acetylmuramoyl-(N-acetylglucosamine)-L-alanyl-D-glutamyl-meso-2,6-diaminopimeloyl-D-alanyl-D-alanine [extracellular]

12. 2.0 Superoxide (cytop) + 1.0 H+ (perip) <=> 1.0 H+ (cytop) + 2.0 Superoxide (perip) (TZ2900039_CYTMEM__cytmem)
   H+ [periplasmic] + 2 Superoxide [cytoplasmic] <-> 2 Superoxide [periplasmic] + H+ [cytoplasmic]

13. 1.0 Superoxide (ext) <=> 1.0 Superoxide (perip) (TR0000532_CYTMEM_outer__outme)
   Superoxide [extracellular] <-> Superoxide [periplasmic]

14. 1.0 Superoxide (cytop) <=> 1.0 Superoxide (perip) (TR0000532_CYTMEM__cytmem)
   Superoxide [cytoplasmic] <-> Superoxide [periplasmic]

15. Ubiquinone-8 (cytop) + NADH (cytop) + 5 H+ (cytop) => NAD+ (cytop) + 4 H+ (perip) + Ubiquinol-8 (cytop) (R11945__cytop)
   Ubiquinone-8 [cytoplasmic] + NADH [cytoplasmic] + 5 H+ [cytoplasmic] -> 4 H+ [periplasmic] + Ubiquinol-8 [cytoplasmic] + NAD+ [cytoplasmic]

16. 2.0 Hydrogen sulfide (cytop) + 1.0 H+ (perip) <=> 2.0 Hydrogen sulfide (perip) + 1.0 H+ (cytop) (TZ2900051_CYTMEM__cytmem)
   H+ [periplasmic] + 2 Hydrogen sulfide [cytoplasmic] <-> 2 Hydrogen sulfide [periplasmic] + H+ [cytoplasmic]

17. 1.0 Hydrogen sulfide (cytop) <=> 1.0 Hydrogen sulfide (perip) (TR0000239_CYTMEM__cytmem)
   Hydrogen sulfide [cytoplasmic] <-> Hydrogen sulfide [periplasmic]

18. 1.0 Hydrogen sulfide (ext) <=> 1.0 Hydrogen sulfide (perip) (TR0000239_CYTMEM_outer__outme)
   Hydrogen sulfide [extracellular] <-> Hydrogen sulfide [periplasmic]

19. 1.0 H2O (cytop) + 1.0 ATP (cytop) + 1.0 KDO2-lipid IVA (cytop) => 1.0 KDO2-lipid IVA (perip) + 1.0 ADP (cytop) + 1.0 Orthophosphate (cytop) (TI3000073_CYTMEM__cytmem)
   ATP [cytoplasmic] + H2O [cytoplasmic] + KDO2-lipid IVA [cytoplasmic] -> KDO2-lipid IVA [periplasmic] + ADP [cytoplasmic] + Orthophosphate [cytoplasmic]

20. KDO2-Lipid IVA (perip) => KDO2-Lipid IVA (ext) (Trans_KDO2_Lipid_IVA__outme)
   KDO2-lipid IVA [periplasmic] -> KDO2-lipid IVA [extracellular]

21. Pyridoxine phosphate (extr) => Pyridoxine phosphate (perip) (TO1000478_CYTMEM_outer__outme)
   Pyridoxine phosphate [extracellular] -> Pyridoxine phosphate [periplasmic]

22. 1.0 Pyridoxine phosphate (perip) + 1.0 H+ (perip) => 1.0 H+ (cytop) + 1.0 Pyridoxine phosphate (cytop) (TO1000478_CYTMEM__cytmem)
   Pyridoxine phosphate [periplasmic] + H+ [periplasmic] -> Pyridoxine phosphate [cytoplasmic] + H+ [cytoplasmic]

23. 1.0 5-Methyltetrahydrofolate (ext) => 1.0 5-Methyltetrahydrofolate (perip) (TO1000345_CYTMEM_outer__outme)
   5-Methyltetrahydrofolate [extracellular] -> 5-Methyltetrahydrofolate [periplasmic]

24. 1.0 5-Methyltetrahydrofolate (perip) + 1.0 H+ (perip) => 1.0 H+ (cytop) + 1.0 5-Methyltetrahydrofolate (cytop) (TO1000345_CYTMEM__cytmem)
   H+ [periplasmic] + 5-Methyltetrahydrofolate [periplasmic] -> 5-Methyltetrahydrofolate [cytoplasmic] + H+ [cytoplasmic]

25. 1.0 Fe2+ (cytop) <=> 1.0 Fe2+ (perip) (TR0000021_CYTMEM__cytmem)
   Fe2+ [cytoplasmic] <-> Fe2+ [periplasmic]

26. 1.0 Fe2+ (ext) <=> 1.0 Fe2+ (perip) (TR0000021_CYTMEM_outer__outme)
   Fe2+ [extracellular] <-> Fe2+ [periplasmic]

27. 5'-Deoxyadenosine (CYTOP) <=> 5'-Deoxyadenosine (PERIP) (Trans_dad_5__cytmem)
   5'-Deoxyadenosine [cytoplasmic] <-> 5'-Deoxyadenosine [periplasmic]

28. 5'-Deoxyadenosine (EXTR) <=> 5'-Deoxyadenosine (PERIP) (Trans_dad_5_outer__outme)
   5'-Deoxyadenosine [extracellular] <-> 5'-Deoxyadenosine [periplasmic]

29. 1.0 Fe3+ (ext) <=> 1.0 Fe3+ (perip) (TR0010516_CYTMEM_outer__outme)
   Fe3+ [extracellular] <-> Fe3+ [periplasmic]

30. 1.0 Fe3+ (cytop) <=> 1.0 Fe3+ (perip) (TR0010516_CYTMEM__cytmem)
   Fe3+ [cytoplasmic] <-> Fe3+ [periplasmic]

31. 1.0 ADP (ext) => 1.0 ADP (perip) (TO0000008_CYTMEM_outer__outme)
   ADP [extracellular] -> ADP [periplasmic]

32. 1.0 Orthophosphate (perip) => 1.0 Orthophosphate (cytop) (TO0000009_CYTMEM__cytmem)
   Orthophosphate [periplasmic] -> Orthophosphate [cytoplasmic]

33. 1.0 Octadecanoic acid (cytop) + 1.0 H+ (perip) => 1.0 H+ (cytop) + 1.0 Octadecanoic acid (perip) (TI2001080_CYTMEM__cytmem)
   H+ [periplasmic] + Octadecanoic acid [cytoplasmic] -> Octadecanoic acid [periplasmic] + H+ [cytoplasmic]

34. 1.0 Octadecanoic acid (perip) => 1.0 Octadecanoic acid (ext) (TI2001080_CYTMEM_outer__cytmem)
   Octadecanoic acid [periplasmic] -> Octadecanoic acid [extracellular]

35. CO2 (ext) <=> CO2 (perip) (Trans_CO2_outer__outme)
   CO2 [extracellular] <-> CO2 [periplasmic]

36. 1.0 Nitrate (cytop) <=> 1.0 Nitrate (perip) (TR0000209_CYTMEM__cytmem)
   Nitrate [cytoplasmic] <-> Nitrate [periplasmic]

37. 2.0 Nitrate (cytop) + 1.0 H+ (perip) <=> 2.0 Nitrate (perip) + 1.0 H+ (cytop) (TZ2900038_CYTMEM__cytmem)
   2 Nitrate [cytoplasmic] + H+ [periplasmic] <-> 2 Nitrate [periplasmic] + H+ [cytoplasmic]

38. Nitrate (EXTR) <=> Nitrate (PERIP) (TR0000209_CYTMEM_outer__outme)
   Nitrate [extracellular] <-> Nitrate [periplasmic]

39. 1.0 Folinic acid (ext) => 1.0 Folinic acid (perip) (TO1002197_CYTMEM_outer__outme)
   Folinic acid [extracellular] -> Folinic acid [periplasmic]

40. 1.0 Folinic acid (perip) + 1.0 H+ (perip) => 1.0 Folinic acid (cytop) + 1.0 H+ (cytop) (TO1002197_CYTMEM__cytmem)
   H+ [periplasmic] + Folinic acid [periplasmic] -> Folinic acid [cytoplasmic] + H+ [cytoplasmic]

41. 1.0 H2O (cytop) + 1.0 Lauroyl-KDO2-lipid IV(A) (cytop) + 1.0 ATP (cytop) => 1.0 Lauroyl-KDO2-lipid IV(A) (perip) + 1.0 ADP (cytop) + 1.0 Orthophosphate (cytop) (TI3000094_CYTMEM__cytmem)
   Lauroyl-KDO2-lipid IV(A) [cytoplasmic] + ATP [cytoplasmic] + H2O [cytoplasmic] -> ADP [cytoplasmic] + Lauroyl-KDO2-lipid IV(A) [periplasmic] + Orthophosphate [cytoplasmic]

42. 1.0 Lauroyl-KDO2-lipid IV(A) (perip) => 1.0 Lauroyl-KDO2-lipid IV(A) (ext) (TI0003736_CYTMEM_outer__outme)
   Lauroyl-KDO2-lipid IV(A) [periplasmic] -> Lauroyl-KDO2-lipid IV(A) [extracellular]

43. 2.0 Thiosulfate (cytop) + 1.0 H+ (perip) <=> 1.0 H+ (cytop) + 2.0 Thiosulfate (perip) (TZ2900064_CYTMEM__cytmem)
   2 Thiosulfate [cytoplasmic] + H+ [periplasmic] <-> 2 Thiosulfate [periplasmic] + H+ [cytoplasmic]

44. 1.0 Thiosulfate (ext) <=> 1.0 Thiosulfate (perip) (TR0000268_CYTMEM_outer__outme)
   Thiosulfate [extracellular] <-> Thiosulfate [periplasmic]

45. 1.0 Thiosulfate (cytop) <=> 1.0 Thiosulfate (perip) (TR0000268_CYTMEM__cytmem)
   Thiosulfate [cytoplasmic] <-> Thiosulfate [periplasmic]

46. 1.0 Diphosphate (cytop) <=> 1.0 Diphosphate (perip) (TR0000012_CYTMEM__cytmem)
   Diphosphate [cytoplasmic] <-> Diphosphate [periplasmic]

47. CO (PERIP) <=> CO (EXTR) (Trans_CarbonMonoxide_co_outer__outme)
   CO [periplasmic] <-> CO [extracellular]

48. 2.0 HCO3- (cytop) + 1.0 H+ (perip) <=> 2.0 HCO3- (perip) + 1.0 H+ (cytop) (TZ2900058_CYTMEM__cytmem)
   H+ [periplasmic] + 2 HCO3- [cytoplasmic] <-> 2 HCO3- [periplasmic] + H+ [cytoplasmic]

49. 1.0 HCO3- (cytop) <=> 1.0 HCO3- (perip) (TR0000242_CYTMEM__cytmem)
   HCO3- [cytoplasmic] <-> HCO3- [periplasmic]

50. 1.0 HCO3- (ext) <=> 1.0 HCO3- (perip) (TR0000242_CYTMEM_outer__outme)
   HCO3- [extracellular] <-> HCO3- [periplasmic]

51. 1.0 Hexadecanoic acid (cytop) + 1.0 H+ (perip) => 1.0 Hexadecanoic acid (perip) + 1.0 H+ (cytop) (TI2000214_CYTMEM__cytmem)
   Hexadecanoic acid [cytoplasmic] + H+ [periplasmic] -> Hexadecanoic acid [periplasmic] + H+ [cytoplasmic]

52. 1.0 Hexadecanoic acid (perip) => 1.0 Hexadecanoic acid (ext) (TI2000214_CYTMEM_outer__outme)
   Hexadecanoic acid [periplasmic] -> Hexadecanoic acid [extracellular]

53. Oxygen (PERIP) <=> Oxygen (EXTR) (Trans_Oxygen_outer__outme)
   Oxygen [periplasmic] <-> Oxygen [extracellular]

54. H+ (EXTR) => H+ (CYTOP) (Trans_H___cytmem)
   H+ [extracellular] -> H+ [cytoplasmic]

55. 1.0 Sulfate (ext) <=> 1.0 Sulfate (perip) (TO1000048_CYTMEM_outer__outme)
   Sulfate [extracellular] <-> Sulfate [periplasmic]

56. 1.0 Sulfate (perip) + 1.0 H+ (perip) => 1.0 H+ (cytop) + 1.0 Sulfate (cytop) (TO1000048_CYTMEM__cytmem)
   Sulfate [periplasmic] + H+ [periplasmic] -> H+ [cytoplasmic] + Sulfate [cytoplasmic]

57. 1.0 Sulfate (cytop) <=> 1.0 Sulfate (perip) (TR0000048_CYTMEM__cytmem)
   Sulfate [cytoplasmic] <-> Sulfate [periplasmic]

58. 1.0 Sulfate (ext) <=> 1.0 Sulfate (perip) (TR0000048_CYTMEM_outer__outme)
   Sulfate [extracellular] <-> Sulfate [periplasmic]

59. 2.0 Sulfate (cytop) + 1.0 H+ (perip) <=> 2.0 Sulfate (perip) + 1.0 H+ (cytop) (TZ2900034_CYTMEM__cytmem)
   H+ [periplasmic] + 2 Sulfate [cytoplasmic] <-> 2 Sulfate [periplasmic] + H+ [cytoplasmic]

60. 2.0 Orthophosphate (cytop) + 1.0 H+ (perip) <=> 1.0 H+ (cytop) + 2.0 Orthophosphate (perip) (TZ2900062_CYTMEM__cytmem)
   H+ [periplasmic] + 2 Orthophosphate [cytoplasmic] <-> 2 Orthophosphate [periplasmic] + H+ [cytoplasmic]

61. 1.0 H2O (cytop) + 1.0 ATP (cytop) + 1.0 Phosphatidylglycerol (cytop) => 1.0 ADP (cytop) + 1.0 Orthophosphate (cytop) + 1.0 Phosphatidylglycerol (perip) (TI3000280_CYTMEM__cytmem)
   Phosphatidylglycerol [cytoplasmic] + ATP [cytoplasmic] + H2O [cytoplasmic] -> Phosphatidylglycerol [periplasmic] + ADP [cytoplasmic] + Orthophosphate [cytoplasmic]

62. 1.0 Phosphatidylglycerol (perip) => 1.0 Phosphatidylglycerol (ext) (TI2015536_CYTMEM__outme)
   Phosphatidylglycerol [periplasmic] -> Phosphatidylglycerol [extracellular]

63. 1.0 Phosphatidylglycerol (perip) => 1.0 Phosphatidylglycerol (ext) (TI3000280_CYTMEM_outer__outme)
   Phosphatidylglycerol [periplasmic] -> Phosphatidylglycerol [extracellular]

64. 1.0 Triphosphate (cytop) <=> 1.0 Triphosphate (perip) (TR0000421_CYTMEM__cytmem)
   Triphosphate [cytoplasmic] <-> Triphosphate [periplasmic]

65. 2.0 Triphosphate (cytop) + 1.0 H+ (perip) <=> 2.0 Triphosphate (perip) + 1.0 H+ (cytop) (TZ2900055_CYTMEM__cytmem)
   H+ [periplasmic] + 2 Triphosphate [cytoplasmic] <-> 2 Triphosphate [periplasmic] + H+ [cytoplasmic]

66. 1.0 Triphosphate (ext) <=> 1.0 Triphosphate (perip) (TR0000421_CYTMEM_outer__outme)
   Triphosphate [extracellular] <-> Triphosphate [periplasmic]

67. 1.0 Tetrathionate (cytop) <=> 1.0 Tetrathionate (perip) (TR0001414_CYTMEM__cytmem)
   Tetrathionate [cytoplasmic] <-> Tetrathionate [periplasmic]

68. 2.0 Tetrathionate (cytop) + 1.0 H+ (perip) <=> 1.0 H+ (cytop) + 2.0 Tetrathionate (perip) (TZ2900056_CYTMEM__cytmem)
   2 Tetrathionate [cytoplasmic] + H+ [periplasmic] <-> 2 Tetrathionate [periplasmic] + H+ [cytoplasmic]

69. 1.0 Tetrathionate (ext) <=> 1.0 Tetrathionate (perip) (TR0001414_CYTMEM_outer__outme)
   Tetrathionate [extracellular] <-> Tetrathionate [periplasmic]

70. e-Biomass (CYTOP) => e-Biomass (PERIP) (Trans_biomass__cytmem)
   e-Biomass [cytoplasmic] -> e-Biomass [periplasmic]

71. e-Biomass (PERIP) => e-Biomass (EXTR) (Trans_biomass_outer__outme)
   e-Biomass [periplasmic] -> e-Biomass [extracellular]

72. 1.0 H+ (perip) + 1.0 Tetradecanoic acid (cytop) => 1.0 H+ (cytop) + 1.0 Tetradecanoic acid (perip) (TI2003847_CYTMEM__cytmem)
   Tetradecanoic acid [cytoplasmic] + H+ [periplasmic] -> Tetradecanoic acid [periplasmic] + H+ [cytoplasmic]

73. 1.0 Tetradecanoic acid (perip) =>  1.0 Tetradecanoic acid (ext) (TI2003847_CYTMEM_outer__outme)
   Tetradecanoic acid [periplasmic] -> Tetradecanoic acid [extracellular]

74. 1.0 H2O (cytop) + 1.0 ATP (cytop) + 1.0 Phosphatidylethanolamine (cytop) => 1.0 ADP (cytop) + 1.0 Orthophosphate (cytop) + 1.0 Phosphatidylethanolamine (perip) (TI3000282_CYTMEM__cytmem)
   Phosphatidylethanolamine [cytoplasmic] + ATP [cytoplasmic] + H2O [cytoplasmic] -> ADP [cytoplasmic] + Phosphatidylethanolamine [periplasmic] + Orthophosphate [cytoplasmic]

75. 1.0 H2O (c1.0 Phosphatidylethanolamine (perip) => 1.0 Phosphatidylethanolamine (ext) (TI3000282_CYTMEM_outer__outme)
   Phosphatidylethanolamine [periplasmic] -> Phosphatidylethanolamine [extracellular]

76. 1.0 Diphosphate (perip) <=> 1.0 Diphosphate (ext) (TR0000012_CYTMEM_outer__outme)
   Diphosphate [periplasmic] <-> Diphosphate [extracellular]

77. Oxygen (CYTOP) <=> Oxygen (PERIP) (Trans_Oxygen__cytmem)
   Oxygen [cytoplasmic] <-> Oxygen [periplasmic]

78. 1.0 Lauroyl-KDO2-lipid IV(A) (cytop) => 1.0 Lauroyl-KDO2-lipid IV(A) (perip) (TI0003736_CYTMEM__cytmem)
   Lauroyl-KDO2-lipid IV(A) [cytoplasmic] -> Lauroyl-KDO2-lipid IV(A) [periplasmic]

79. 1.0 D-Glutamate (ext)  => 1.0 D-Glutamate (perip) (TO1000186_CYTMEM_outer__outme)
   D-Glutamate [extracellular] -> D-Glutamate [periplasmic]

80. 1.0 D-Glutamate (perip) + 1.0 H+ (perip) => 1.0 D-Glutamate (cytop) + 1.0 H+ (cytop) (TO1000186_CYTMEM__cytmem)
   H+ [periplasmic] + D-Glutamate [periplasmic] -> D-Glutamate [cytoplasmic] + H+ [cytoplasmic]

81. 1.0 H2O (cytop) + 1.0 ATP (cytop) + 1.0 3-Deoxy-D-manno-octulosonyl-lipid IV(A) (cytop) => 1.0 3-Deoxy-D-manno-octulosonyl-lipid IV(A) (perip) + 1.0 ADP (cytop) + 1.0 Orthophosphate (cytop) (TI3000076_CYTMEM__cytmem)
   3-Deoxy-D-manno-octulosonyl-lipid IV(A) [cytoplasmic] + ATP [cytoplasmic] + H2O [cytoplasmic] -> 3-Deoxy-D-manno-octulosonyl-lipid IV(A) [periplasmic] + ADP [cytoplasmic] + Orthophosphate [cytoplasmic]

82. 1.0 3-Deoxy-D-manno-octulosonyl-lipid IV(A) (perip) => 1.0 3-Deoxy-D-manno-octulosonyl-lipid IV(A) (ext) (TI3000076_CYTMEM_outer__outme)
   3-Deoxy-D-manno-octulosonyl-lipid IV(A) [periplasmic] -> 3-Deoxy-D-manno-octulosonyl-lipid IV(A) [extracellular]

83. 1.0 H2O (cytop) + 1.0 ATP (cytop) + 1.0 Orthophosphate (perip) => 1.0 ADP (cytop) + 2.0 Orthophosphate (cytop) (TO3000146_CYTMEM__cytmem)
   Orthophosphate [periplasmic] + ATP [cytoplasmic] + H2O [cytoplasmic] -> ADP [cytoplasmic] + 2 Orthophosphate [cytoplasmic]

84. 1.0 Nitrite (ext) <=> 1.0 Nitrite (perip) (TR0000075_CYTMEM_outer__outme)
   Nitrite [extracellular] <-> Nitrite [periplasmic]

85. 1.0 Nitrite (cytop) <=> 1.0 Nitrite (perip) (TR0000075_CYTMEM__cytmem)
   Nitrite [cytoplasmic] <-> Nitrite [periplasmic]

86. 2.0 Nitrite (cytop) + 1.0 H+ (perip) <=> 2.0 Nitrite (perip) + 1.0 H+ (cytop) (TZ2900036_CYTMEM__cytmem)
   H+ [periplasmic] + 2 Nitrite [cytoplasmic] <-> 2 Nitrite [periplasmic] + H+ [cytoplasmic]

87. CO (PERIP) <=> CO (CYTOP) (Trans_CarbonMonoxide_co__cytmem)
   CO [periplasmic] <-> CO [cytoplasmic]

88. 1.0 Folate (ext)  => 1.0 Folate (perip) (TO1000393_CYTMEM_outer__outme)
   Folate [extracellular] -> Folate [periplasmic]

89. 1.0 Folate (perip) + 1.0 H+ (perip) => 1.0 Folate (cytop) + 1.0 H+ (cytop) (TO1000393_CYTMEM__cytmem)
   Folate [periplasmic] + H+ [periplasmic] -> Folate [cytoplasmic] + H+ [cytoplasmic]

90. Hydrogen (extr) <=> Hydrogen (perip) (Trans_h2_outer__outme)
   Hydrogen [extracellular] <-> Hydrogen [periplasmic]

91. Hydrogen (perip) <=> Hydrogen (cytop) (Trans_h2__cytmem)
   Hydrogen [periplasmic] <-> Hydrogen [cytoplasmic]

92. Ubiquinone-8 (cytop) + 2 H+ (cytop) + Hydrogen (cytop) => 2 H+ (perip) + Ubiquinol-8 (cytop) (R02965__cytop)
   Ubiquinone-8 [cytoplasmic] + 2 H+ [cytoplasmic] + Hydrogen [cytoplasmic] -> 2 H+ [periplasmic] + Ubiquinol-8 [cytoplasmic]

93. Glycolate (perip) <=> Glycolate (ext) (trans_Glycolate__outme)
   Glycolate [extracellular] <-> Glycolate [periplasmic]

94. H+ (PERIP) + Glycolate (PERIP) <=> H+ (CYTOP) + Glycolate (CYTOP) (Trans_Glycolate_cyto__cytmem)
   H+ [periplasmic] + Glycolate [periplasmic] <-> Glycolate [cytoplasmic] + H+ [cytoplasmic]

95. Sulfur (CYTOP) <=> Sulfur (PERIP) (Trans_Sulfur__cytmem)
   Sulfur [cytoplasmic] <-> Sulfur [periplasmic]

96. Sulfur (EXTR) <=> Sulfur (PERIP) (Trans_Sulfur_outer__outme)
   Sulfur [extracellular] <-> Sulfur [periplasmic]

97. 1.0 5,10-Methylenetetrahydromethanopterin (ext)  => 1.0 5,10-Methylenetetrahydromethanopterin (perip) (TO1002679_CYTMEM_outer__outme)
   5,10-Methylenetetrahydromethanopterin [extracellular] -> 5,10-Methylenetetrahydromethanopterin [periplasmic]

98. 1.0 5,10-Methylenetetrahydromethanopterin (perip) + 1.0 H+ (perip) => 1.0 5,10-Methylenetetrahydromethanopterin (cytop) + 1.0 H+ (cytop) (TO1002679_CYTMEM__cytmem)
   5,10-Methylenetetrahydromethanopterin [periplasmic] + H+ [periplasmic] -> 5,10-Methylenetetrahydromethanopterin [cytoplasmic] + H+ [cytoplasmic]

99. 1.0 Nicotinamide (ext) => 1.0 Nicotinamide (perip) (TO1000133_CYTMEM_outer__outme)
   Nicotinamide [extracellular] -> Nicotinamide [periplasmic]

100. 1.0 Nicotinamide (perip) + 1.0 H+ (perip) => 1.0 Nicotinamide (cytop) + 1.0 H+ (cytop) (TO1000133_CYTMEM__cytmem)
   Nicotinamide [periplasmic] + H+ [periplasmic] -> Nicotinamide [cytoplasmic] + H+ [cytoplasmic]

101. 1.0 ADP (perip) => 1.0 ADP (cytop) (TO0000008_CYTMEM__cytmem)
   ADP [periplasmic] -> ADP [cytoplasmic]

102. 1.0 H2O (cytop) + 1.0 Phosphatidylserine (cytop) + 1.0 ATP (cytop) => 1.0 Phosphatidylserine (perip) + 1.0 ADP (cytop) + 1.0 Orthophosphate (cytop) (TI3000293_CYTMEM__cytmem)
   Phosphatidylserine [cytoplasmic] + ATP [cytoplasmic] + H2O [cytoplasmic] -> ADP [cytoplasmic] + Orthophosphate [cytoplasmic] + Phosphatidylserine [periplasmic]

103. 1.0 Phosphatidylserine (perip) => 1.0 Phosphatidylserine (ext) (TI3000293_CYTMEM_outer__outme)
   Phosphatidylserine [periplasmic] -> Phosphatidylserine [extracellular]

104. 1.0 Guanine (ext) => 1.0 Guanine (perip) (TO1000207_CYTMEM_outer__outme)
   Guanine [extracellular] -> Guanine [periplasmic]

105. 1.0 Guanine (perip) + 1.0 H+ (perip) => 1.0 Guanine (cytop) + 1.0 H+ (cytop) (TO1000207_CYTMEM__cytmem)
   Guanine [periplasmic] + H+ [periplasmic] -> Guanine [cytoplasmic] + H+ [cytoplasmic]

106. H2O (CYTOP) <=> H2O (PERIP) (trans_H2O__cytmem)
   H2O [cytoplasmic] <-> H2O [periplasmic]

107. 1.0 Hypoxanthine (ext)  => 1.0 Hypoxanthine (perip) (TO1000226_CYTMEM_outer__outme)
   Hypoxanthine [extracellular] -> Hypoxanthine [periplasmic]

108. 1.0 Hypoxanthine (perip) + 1.0 H+ (perip) => 1.0 Hypoxanthine (cytop) + 1.0 H+ (cytop) (TO1000226_CYTMEM__cytmem)
   Hypoxanthine [periplasmic] + H+ [periplasmic] -> Hypoxanthine [cytoplasmic] + H+ [cytoplasmic]

109. 2.0 Diphosphate (cytop) + 1.0 H+ (perip) <=> 2.0 Diphosphate (perip) + 1.0 H+ (cytop) (TZ2900054_CYTMEM__cytmem)
   2 Diphosphate [cytoplasmic] + H+ [periplasmic] <-> 2 Diphosphate [periplasmic] + H+ [cytoplasmic]

110. 1.0 Adenine (ext)  => 1.0 Adenine (perip) (TO1000128_CYTMEM_outer__outme)
   Adenine [extracellular] -> Adenine [periplasmic]

111. 1.0 Adenine (perip) + 1.0 H+ (perip) => 1.0 Adenine (cytop) + 1.0 H+ (cytop) (TO1000128_CYTMEM__cytmem)
   Adenine [periplasmic] + H+ [periplasmic] -> Adenine [cytoplasmic] + H+ [cytoplasmic]

112. 1.0 H2O (cytop) + 1.0 ATP (cytop) + 1.0 Phosphatidate (cytop) => 1.0 ADP (cytop) + 1.0 Orthophosphate (cytop) + 1.0 Phosphatidate (perip) (TI3000277_CYTMEM__cytmem)
   Phosphatidate [cytoplasmic] + ATP [cytoplasmic] + H2O [cytoplasmic] -> ADP [cytoplasmic] + Orthophosphate [cytoplasmic] + Phosphatidate [periplasmic]

113. 1.0 Phosphatidate (perip) => 1.0 Phosphatidate (ext) (TI3000277_CYTMEM_outer__outme)
   Phosphatidate [periplasmic] -> Phosphatidate [extracellular]

114. H2O (EXTR) <=> H2O (PERIP) (trans_H2O_outer__outme)
   H2O [extracellular] <-> H2O [periplasmic]

115. 1.0 H2O (cytop) + 1.0 ATP (cytop) + 1.0 H+ (cytop) => 1.0 ADP (cytop) + 1.0 Orthophosphate (cytop) + 1.0 H+ (perip) (TI3000010_CYTMEM__cytmem)
   ATP [cytoplasmic] + H2O [cytoplasmic] + H+ [cytoplasmic] -> ADP [cytoplasmic] + H+ [periplasmic] + Orthophosphate [cytoplasmic]

116. H+ (EXTR) <=> H+ (PERIP) (trans_H__outer__outme)
   H+ [extracellular] <-> H+ [periplasmic]

117. 1.0 10-Formyltetrahydrofolate (ext)  => 1.0 10-Formyltetrahydrofolate (perip) (TO1000201_CYTMEM_outer__outme)
   10-Formyltetrahydrofolate [extracellular] -> 10-Formyltetrahydrofolate [periplasmic]

118. 1.0 10-Formyltetrahydrofolate (perip) + 1.0 H+ (perip) => 1.0 H+ (cytop) + 1.0 10-Formyltetrahydrofolate (cytop) (TO1000201_CYTMEM__cytmem)
   10-Formyltetrahydrofolate [periplasmic] + H+ [periplasmic] -> 10-Formyltetrahydrofolate [cytoplasmic] + H+ [cytoplasmic]

119. 1.0 Ammonia (cytop) <=> 1.0 Ammonia (perip) (Trans_ammonia__cytmem)
   Ammonia [cytoplasmic] <-> Ammonia [periplasmic]

120. 1.0 Tetrahydrofolate (ext)  => 1.0 Tetrahydrofolate (perip) (TO1000087_CYTMEM_outer__outme)
   Tetrahydrofolate [extracellular] -> Tetrahydrofolate [periplasmic]

121. 1.0 Tetrahydrofolate (perip) + 1.0 H+ (perip) => 1.0 H+ (cytop) + 1.0 Tetrahydrofolate (cytop) (TO1000087_CYTMEM__cytmem)
   Tetrahydrofolate [periplasmic] + H+ [periplasmic] -> Tetrahydrofolate [cytoplasmic] + H+ [cytoplasmic]

122. ATP (cytop) + H2O (cytop) + 4 H+ (cytop) <=> Orthophosphate (cytop) + ADP (cytop) + 4 H+ (perip) (7_1_2_2__cytop)
   ATP [cytoplasmic] + H2O [cytoplasmic] + 4 H+ [cytoplasmic] <-> ADP [cytoplasmic] + 4 H+ [periplasmic] + Orthophosphate [cytoplasmic]

123. alpha-D-Glucose (extr) => alpha-D-Glucose (perip) (TO1000027_CYTMEM_outer__outme)
   alpha-D-Glucose [extracellular] -> alpha-D-Glucose [periplasmic]

124. H+ (perip) + alpha-D-Glucose (perip) => H+ (cytop) + alpha-D-Glucose (cytop) (TO1000027_CYTMEM__cytmem)
   alpha-D-Glucose [periplasmic] + H+ [periplasmic] -> alpha-D-Glucose [cytoplasmic] + H+ [cytoplasmic]

125. 1.0 Dodecanoic acid (cytop) + 1.0 H+ (perip) => 1.0 H+ (cytop) + 1.0 Dodecanoic acid (perip) (TI2001741_CYTMEM__cytmem)
   Dodecanoic acid [cytoplasmic] + H+ [periplasmic] -> Dodecanoic acid [periplasmic] + H+ [cytoplasmic]

126. 1.0 Dodecanoic acid (perip) =>  1.0 Dodecanoic acid (ext) (TI2001741_CYTMEM_outer__cytmem)
   Dodecanoic acid [periplasmic] -> Dodecanoic acid [extracellular]

127. 1.0 H2O (cytop) + 1.0 L-Cysteine (cytop) + 1.0 ATP (cytop) => 1.0 L-Cysteine (perip) + 1.0 ADP (cytop) + 1.0 Orthophosphate (cytop) (TI3001657_CYTMEM__cytmem)
   L-Cysteine [cytoplasmic] + ATP [cytoplasmic] + H2O [cytoplasmic] -> ADP [cytoplasmic] + L-Cysteine [periplasmic] + Orthophosphate [cytoplasmic]

128. 1.0 L-Cysteine (perip) => 1.0 L-Cysteine (ext) (TI3001657_CYTMEM_outer__outme)
   L-Cysteine [periplasmic] -> L-Cysteine [extracellular]

129. 1.0 Riboflavin (ext)  => 1.0 Riboflavin (perip) (TO1000220_CYTMEM_outer__outme)
   Riboflavin [extracellular] -> Riboflavin [periplasmic]

130. 1.0 Riboflavin (perip) + 1.0 H+ (perip) => 1.0 Riboflavin (cytop) + 1.0 H+ (cytop) (TO1000220_CYTMEM__cytmem)
   H+ [periplasmic] + Riboflavin [periplasmic] -> H+ [cytoplasmic] + Riboflavin [cytoplasmic]

131. 1.0 KDO2-lipid IVA (cytop) => 1.0 KDO2-lipid IVA (perip) (TI0003586_CYTMEM__cytmem)
   KDO2-lipid IVA [cytoplasmic] -> KDO2-lipid IVA [periplasmic]

132. 1.0 KDO2-lipid A (cytop) => 1.0 KDO2-lipid A (perip) (TI0003587_CYTMEM__cytmem)
   KDO2-lipid A [cytoplasmic] -> KDO2-lipid A [periplasmic]

133. KDO2-Lipid A (perip) => KDO2-Lipid A (ext) (Trans_KDO2_LipidA__outme)
   KDO2-lipid A [periplasmic] -> KDO2-lipid A [extracellular]

134. 1.0 Propionyladenylate (cytop) + 1.0 H+ (perip) => 1.0 Propionyladenylate (perip) + 1.0 H+ (cytop) (TI2003560_CYTMEM__cytmem)
   Propionyladenylate [cytoplasmic] + H+ [periplasmic] -> Propionyladenylate [periplasmic] + H+ [cytoplasmic]

135. 1.0 Propionyladenylate (perip) => 1.0 Propionyladenylate (ext) (TI2003560_CYTMEM_outer__outme)
   Propionyladenylate [periplasmic] -> Propionyladenylate [extracellular]

136. 1.0 Orthophosphate (cytop) <=> 1.0 Orthophosphate (perip) (TR0000009_CYTMEM__cytmem)
   Orthophosphate [cytoplasmic] <-> Orthophosphate [periplasmic]

137. 1.0 H2O (cytop) + 1.0 KDO2-lipid A (cytop) + 1.0 ATP (cytop) => 1.0 KDO2-lipid A (perip) + 1.0 ADP (cytop) + 1.0 Orthophosphate (cytop) (TI3000101_CYTMEM__cytmem)
   ATP [cytoplasmic] + H2O [cytoplasmic] + KDO2-lipid A [cytoplasmic] -> ADP [cytoplasmic] + Orthophosphate [cytoplasmic] + KDO2-lipid A [periplasmic]

138. 1.0 L-Glutamate (ext) => 1.0 L-Glutamate (perip) (TO1000023_CYTMEM_outer__outme)
   L-Glutamate [extracellular] -> L-Glutamate [periplasmic]

139. 1.0 L-Glutamate (perip) + 1.0 H+ (perip) => 1.0 L-Glutamate (cytop) + 1.0 H+ (cytop) (TO1000023_CYTMEM__cytmem)
   H+ [periplasmic] + L-Glutamate [periplasmic] -> L-Glutamate [cytoplasmic] + H+ [cytoplasmic]

140. CO2 (cytop) <=> CO2 (perip) (Trans_CO2__cytmem)
   CO2 [cytoplasmic] <-> CO2 [periplasmic]

141. 1.0 5,6,7,8-Tetrahydromethanopterin (ext) => 1.0 5,6,7,8-Tetrahydromethanopterin (perip) (TO1000895_CYTMEM_outer__outme)
   5,6,7,8-Tetrahydromethanopterin [extracellular] -> 5,6,7,8-Tetrahydromethanopterin [periplasmic]

142. 1.0 5,6,7,8-Tetrahydromethanopterin (perip) + 1.0 H+ (perip) => 1.0 H+ (cytop) + 1.0 5,6,7,8-Tetrahydromethanopterin (cytop) (TO1000895_CYTMEM__cytmem)
   H+ [periplasmic] + 5,6,7,8-Tetrahydromethanopterin [periplasmic] -> H+ [cytoplasmic] + 5,6,7,8-Tetrahydromethanopterin [cytoplasmic]

143. 1.0 5,10-Methylenetetrahydrofolate (ext)  => 1.0 5,10-Methylenetetrahydrofolate (perip) (TO1000125_CYTMEM_outer__outme)
   5,10-Methylenetetrahydrofolate [extracellular] -> 5,10-Methylenetetrahydrofolate [periplasmic]

144. 1.0 5,10-Methylenetetrahydrofolate (perip) + 1.0 H+ (perip) => 1.0 5,10-Methylenetetrahydrofolate (cytop) + 1.0 H+ (cytop) (TO1000125_CYTMEM__cytmem)
   H+ [periplasmic] + 5,10-Methylenetetrahydrofolate [periplasmic] -> 5,10-Methylenetetrahydrofolate [cytoplasmic] + H+ [cytoplasmic]

145. 1.0 H2O (cytop) + 1.0 Glutathione (cytop) + 1.0 ATP (cytop) => 1.0 ADP (cytop) + 1.0 Orthophosphate (cytop) + 1.0 Glutathione (perip) (TI3000296_CYTMEM__cytmem)
   ATP [cytoplasmic] + H2O [cytoplasmic] + Glutathione [cytoplasmic] -> Glutathione [periplasmic] + ADP [cytoplasmic] + Orthophosphate [cytoplasmic]

146. 1.0 Glutathione (perip) => 1.0 Glutathione (ext) (TI3000296_CYTMEM_outer__outme)
   Glutathione [periplasmic] -> Glutathione [extracellular]

147. 1.0 Ammonia (ext) <=> 1.0 Ammonia (perip) (Trans_ammonia_outer__outme)
   Ammonia [extracellular] <-> Ammonia [periplasmic]

148. 1.0 D-Alanyl-D-alanine (ext) => 1.0 D-Alanyl-D-alanine (perip) (TO3000701_CYTMEM_outer__outme)
   D-Alanyl-D-alanine [extracellular] -> D-Alanyl-D-alanine [periplasmic]

149. 1.0 H2O (cytop) + 1.0 ATP (cytop) + 1.0 D-Alanyl-D-alanine (perip) => 1.0 ADP (cytop) + 1.0 Orthophosphate (cytop) + 1.0 D-Alanyl-D-alanine (cytop) (TO3000701_CYTMEM__cytmem)
   D-Alanyl-D-alanine [periplasmic] + ATP [cytoplasmic] + H2O [cytoplasmic] -> ADP [cytoplasmic] + Orthophosphate [cytoplasmic] + D-Alanyl-D-alanine [cytoplasmic]

150. 1.0 H2O (cytop) + 1.0 ATP (cytop) + 1.0 D-Alanyl-D-alanine (cytop) => 1.0 ADP (cytop) + 1.0 Orthophosphate (cytop) + 1.0 D-Alanyl-D-alanine (perip) (TI3000267_CYTMEM__cytmem)
   ATP [cytoplasmic] + H2O [cytoplasmic] + D-Alanyl-D-alanine [cytoplasmic] -> D-Alanyl-D-alanine [periplasmic] + ADP [cytoplasmic] + Orthophosphate [cytoplasmic]

151. 1.0 D-Alanyl-D-alanine (perip) => 1.0 D-Alanyl-D-alanine (ext) (TI3000267_CYTMEM_outer__outme)
   D-Alanyl-D-alanine [periplasmic] -> D-Alanyl-D-alanine [extracellular]

152. 1.0 Cys-Gly (perip)  => 1.0 Cys-Gly (ext) (TI3000243_CYTMEM_outer__outme)
   Cys-Gly [periplasmic] -> Cys-Gly [extracellular]

153. 1.0 Cys-Gly (ext) => 1.0 Cys-Gly (perip) (TO3001805_CYTMEM_outer__outme)
   Cys-Gly [extracellular] -> Cys-Gly [periplasmic]

154. 1.0 H2O (cytop) + 1.0 Cys-Gly (perip) + 1.0 ATP (cytop) => 1.0 Cys-Gly (cytop) + 1.0 ADP (cytop) + 1.0 Orthophosphate (cytop) (TO3001805_CYTMEM__cytmem)
   Cys-Gly [periplasmic] + ATP [cytoplasmic] + H2O [cytoplasmic] -> ADP [cytoplasmic] + Cys-Gly [cytoplasmic] + Orthophosphate [cytoplasmic]

155. 1.0 H2O (cytop) + 1.0 Cys-Gly (cytop) + 1.0 ATP (cytop) => 1.0 Cys-Gly (perip) + 1.0 ADP (cytop) + 1.0 Orthophosphate (cytop) (TI3000243_CYTMEM__cytmem)
   Cys-Gly [cytoplasmic] + ATP [cytoplasmic] + H2O [cytoplasmic] -> Cys-Gly [periplasmic] + ADP [cytoplasmic] + Orthophosphate [cytoplasmic]

156. 1.0 H2O (cytop) + 1.0 gamma-L-Glutamyl-L-cysteine (cytop) + 1.0 ATP (cytop) => 1.0 gamma-L-Glutamyl-L-cysteine (perip) + 1.0 ADP (cytop) + 1.0 Orthophosphate (cytop) (TI3000207_CYTMEM__cytmem)
   gamma-L-Glutamyl-L-cysteine [cytoplasmic] + ATP [cytoplasmic] + H2O [cytoplasmic] -> gamma-L-Glutamyl-L-cysteine [periplasmic] + ADP [cytoplasmic] + Orthophosphate [cytoplasmic]

157. 1.0 H2O (cytop) + 1.0 gamma-L-Glutamyl-L-cysteine (perip) + 1.0 ATP (cytop) => 1.0 gamma-L-Glutamyl-L-cysteine (cytop) + 1.0 ADP (cytop) + 1.0 Orthophosphate (cytop) (TO3001770_CYTMEM__cytmem)
   gamma-L-Glutamyl-L-cysteine [periplasmic] + ATP [cytoplasmic] + H2O [cytoplasmic] -> ADP [cytoplasmic] + gamma-L-Glutamyl-L-cysteine [cytoplasmic] + Orthophosphate [cytoplasmic]

158. 1.0 gamma-L-Glutamyl-L-cysteine (perip)  => 1.0 gamma-L-Glutamyl-L-cysteine (ext) (TI3000207_CYTMEM_outer__outme)
   gamma-L-Glutamyl-L-cysteine [periplasmic] -> gamma-L-Glutamyl-L-cysteine [extracellular]

159. 1.0 gamma-L-Glutamyl-L-cysteine (ext) => 1.0 gamma-L-Glutamyl-L-cysteine (perip) (TO3001770_CYTMEM_outer__outme)
   gamma-L-Glutamyl-L-cysteine [extracellular] -> gamma-L-Glutamyl-L-cysteine [periplasmic]

160. Oxygen (cytop) + 8 H+ (cytop) + 4 Ferrocytochrome c (cytop) => 2 H2O (cytop) + 4 H+ (perip) + 4 Ferricytochrome c (cytop) (R00082__cytop)
   Oxygen [cytoplasmic] + 4 Ferrocytochrome c [cytoplasmic] + 8 H+ [cytoplasmic] -> 4 Ferricytochrome c [cytoplasmic] + 4 H+ [periplasmic] + 2 H2O [cytoplasmic]

161. 4 H+ (cytop) + Ferricytochrome c (cytop) + Ubiquinol-8 (cytop) => Ubiquinone-8 (cytop) + 6 H+ (perip) + Ferrocytochrome c (cytop) (7_1_1_8__cytop)
   Ferricytochrome c [cytoplasmic] + Ubiquinol-8 [cytoplasmic] + 4 H+ [cytoplasmic] -> Ubiquinone-8 [cytoplasmic] + Ferrocytochrome c [cytoplasmic] + 6 H+ [periplasmic]